Phospholipid Biosynthesis CL(14:0/15:0/14:0/15:0) (SMP0575998)

Organism: Bacteroides clarus YIT 12056
Category: Metabolite Pathway / Metabolic
Propagated by homology from SMP0001810

Summary
Phospholipids are membrane components in E. coli. The major phospholipids of E. coli are phosphatidylethanolamine, phosphatidylglycerol, and cardiolipin. All phospholipids contain sn-glycerol-3-phosphate esterified with fatty acids at the sn-1 and sn-2 positions. The reaction starts from a glycerone phosphate (dihydroxyacetone phosphate) produced in glycolysis. The glycerone phosphate is transformed into an sn-glycerol 3-phosphate (glycerol 3 phosphate) by NADPH-driven glycerol-3-phosphate dehydrogenase. sn-Glycerol 3-phosphate is transformed to a 1-acyl-sn-glycerol 3-phosphate (lysophosphatidic acid). This can be achieved by an sn-glycerol-3-phosphate acyltransferase that interacts either with a long-chain acyl-CoA or with an acyl-[acp]. The 1-acyl-sn-glycerol 3-phosphate is transformed into a 1,2-diacyl-sn-glycerol 3-phosphate (phosphatidic acid) through a 1-acylglycerol-3-phosphate O-acyltransferase. This compound is then converted into a CPD-diacylglycerol through a CTP phosphatidate cytididyltransferase. CPD-diacylglycerol can be transformed either into an L-1-phosphatidylserine or an L-1-phosphatidylglycerol-phosphate through a phosphatidylserine synthase or a phosphatidylglycerophosphate synthase, respectively. The L-1-phosphatidylserine transforms into L-1-phosphatidylethanolamine through a phosphatidylserine decarboxylase. On the other hand, L-1-phosphatidylglycerol-phosphate gets transformed into an L-1-phosphatidyl-glycerol through a phosphatidylglycerophosphatase. These 2 products combine to produce a cardiolipin and an ethanolamine. The L-1 phosphatidyl-glycerol can also interact with cardiolipin synthase resulting in a glycerol and a cardiolipin.